Glycolysis / Gluconeogenesis in Staphylococcus aureus (strain JH1)
Subsystem of Path2Models BMID000000140843, a genome-scale metabolic model of Staphylococcus aureus (strain JH1). It holds 45 reactions and 50 genes.
The model assigns no subsystems; reactions are grouped by the KEGG pathway of their KEGG reaction, so a group may be only a fragment of its pathway. Arrows are two-way because the pipeline did not curate directions.

reaction | equation | compartment | EC | gene rule | PMID
D-fructose-1,6-bisphosphate D-glyceraldehyde-3-phosphate-lyase (glycerone-phosphate-forming) | D-fructofuranose 1,6-bisphosphate(4-) <=> D-glyceraldehyde 3-phosphate + glycerone phosphate | intracellular | 4.1.2.13 | SaurJH1_2199 or SaurJH1_2682 | -
D-glyceraldehyde-3-phosphate:NAD+ oxidoreductase (phosphorylating) | H(+) + NADH(2-) + 3-phosphonato-D-glyceroyl phosphate(4-) <=> D-glyceraldehyde 3-phosphate + NAD(+) + phosphate | intracellular | 1.2.1.12, 1.2.1.13, 1.2.1.59 | SaurJH1_0813 or SaurJH1_1778 | -
D-glyceraldehyde-3-phosphate aldose-ketose-isomerase | glycerone phosphate <=> D-glyceraldehyde 3-phosphate | intracellular | 5.3.1.1 | SaurJH1_0815 | -
D-glyceraldehyde-3-phosphate:NADP+ oxidoreductase (phosphorylating) | H(+) + 3-phosphonato-D-glyceroyl phosphate(4-) + NADPH <=> NADP(+) + D-glyceraldehyde 3-phosphate + phosphate | intracellular | 1.2.1.13, 1.2.1.59 | SaurJH1_0813 or SaurJH1_1778 | -
Acetaldehyde:NADP+ oxidoreductase | H2O + NADP(+) + acetaldehyde <=> 2 H(+) + acetate + NADPH | intracellular | 1.2.1.3, 1.2.1.4, 1.2.1.5 | SaurJH1_0158 or SaurJH1_2010 or SaurJH1_2196 | -
Acetaldehyde:NAD+ oxidoreductase | H2O + acetaldehyde + NAD(+) <=> 2 H(+) + NADH(2-) + acetate | intracellular | 1.17.1.4, 1.2.1.18, 1.2.1.19, 1.2.1.21, 1.2.1.22, 1.2.1.24, 1.2.1.28, 1.2.1.3, 1.2.1.31, 1.2.1.32, 1.2.1.36, 1.2.1.39, 1.2.1.41, 1.2.1.46, 1.2.1.47, 1.2.1.48, 1.2.1.5, 1.2.1.69, 1.2.1.8, 1.5.1.12 | SaurJH1_0158 or SaurJH1_2010 or SaurJH1_2196 | -
Acetate:CoA ligase (AMP-forming) | diphosphate(3-) + AMP + acetyl-CoA(4-) <=> CoA + acetate + ATP | intracellular | 6.2.1.1 | SaurJH1_1823 or SaurJH1_2685 | -
Acetate:CoA ligase (ADP-forming) | CoA + acetate + ATP <=> acetyl-CoA(4-) + ADP + phosphate | intracellular | 6.2.1.13 | SaurJH1_1823 or SaurJH1_2685 | -
acetyl-CoA:enzyme N6-(dihydrolipoyl)lysine S-acetyltransferase | dihydrolipoylprotein + acetyl-CoA(4-) <=> CoA + [Dihydrolipoyllysine-residue acetyltransferase] S-acetyldihydrolipoyllysine | intracellular | 2.3.1.12 | SaurJH1_1177 or SaurJH1_1175 or SaurJH1_1176 or SaurJH1_1178 or SaurJH1_1610 | -
R03270 | H(+) + [Dihydrolipoyllysine-residue acetyltransferase] S-acetyldihydrolipoyllysine + Thiamine diphosphate <=> 2-Hydroxyethyl-ThPP + Enzyme N6-(lipoyl)lysine | intracellular | 1.2.4.1 | SaurJH1_1175 or SaurJH1_1176 or SaurJH1_1177 or SaurJH1_1178 or SaurJH1_1610 | -
pyruvate:thiamin diphosphate acetaldehydetransferase (decarboxylating) | H(+) + H(+) + pyruvate + Thiamine diphosphate <=> CO(2) + 2-Hydroxyethyl-ThPP | intracellular | 1.2.4.1, 2.2.1.6, 4.1.1.1 | SaurJH1_1175 or SaurJH1_1176 or SaurJH1_2128 or SaurJH1_2129 or SaurJH1_2276 or SaurJH1_1177 or SaurJH1_1178 or SaurJH1_1610 | -
ATP:oxaloacetate carboxy-lyase (transphosphorylating;phosphoenolpyruvate-forming) | CO(2) + ADP + phosphoenolpyruvate <=> ATP + oxaloacetate | intracellular | 4.1.1.49 | SaurJH1_1878 | -
GTP:oxaloacetate carboxy-lyase (adding GTP;phosphoenolpyruvate-forming) | H(+) + oxaloacetate + GTP <=> CO(2) + GDP(2-) + phosphoenolpyruvate | intracellular | 4.1.1.32 | SaurJH1_1878 | -
pyruvate:ferredoxin 2-oxidoreductase (CoA-acetylating) | H(+) + CO(2) + reduced ferredoxin + acetyl-CoA(4-) <=> CoA + oxidized ferredoxin + pyruvate | intracellular | 1.2.7.-, 1.2.7.1 | SaurJH1_0216 or SaurJH1_1175 or SaurJH1_1176 or SaurJH1_1177 or SaurJH1_1178 or SaurJH1_1610 | -
(S)-Lactate:NAD+ oxidoreductase | H(+) + NADH(2-) + pyruvate <=> (S)-lactate + NAD(+) | intracellular | 1.1.1.27 | SaurJH1_0231 or SaurJH1_2678 | -
ethanol:NAD+ oxidoreductase | H(+) + NADH(2-) + acetaldehyde <=> ethanol + NAD(+) | intracellular | 1.1.1.1, 1.1.1.6, 1.1.1.71, 1.1.1.78 | SaurJH1_0139 or SaurJH1_0643 | -
Ethanol:NADP+ oxidoreductase | H(+) + NADPH + acetaldehyde <=> ethanol + NADP(+) | intracellular | 1.1.1.1, 1.1.1.184, 1.1.1.191, 1.1.1.2, 1.1.1.21, 1.1.1.215, 1.1.1.263, 1.1.1.265, 1.1.1.283, 1.1.1.71, 1.1.1.72, 1.1.1.79, 1.1.1.91 | SaurJH1_0139 or SaurJH1_0643 | -
ethanol:cytochrome c oxidoreductase | 2 H(+) + 2 ferrocytochrome c + acetaldehyde <=> 2 ferricytochrome c + ethanol | intracellular | 1.1.2.8 | SaurJH1_0139 or SaurJH1_0643 | -
ethanol:cytochrome c oxidoreductase | 2 H(+) + 2 a reduced cytochrome cL + acetaldehyde <=> ethanol + 2 Cytochrome cL | intracellular | 1.1.2.7 | SaurJH1_0139 or SaurJH1_0643 | -
enzyme N6-(dihydrolipoyl)lysine:NAD+ oxidoreductase | H(+) + NADH(2-) + Enzyme N6-(lipoyl)lysine <=> dihydrolipoylprotein + NAD(+) | intracellular | 1.8.1.4 | SaurJH1_1178 or SaurJH1_1610 or SaurJH1_1375 or SaurJH1_1376 or SaurJH1_1502 or SaurJH1_1503 or SaurJH1_1607 or SaurJH1_1608 or SaurJH1_1609 or SaurJH1_1175 or SaurJH1_1176 or SaurJH1_1177 | -
ATP:pyruvate 2-O-phosphotransferase | pyruvate + ATP <=> H(+) + ADP + phosphoenolpyruvate | intracellular | 2.7.1.40 | SaurJH1_1788 or SaurJH1_1556 | -
2-phospho-D-glycerate hydro-lyase (phosphoenolpyruvate-forming) | H2O + phosphoenolpyruvate <=> 2-phospho-D-glycerate | intracellular | 4.2.1.11 | SaurJH1_0817 | -
2-Phospho-D-glycerate 2,3-phosphomutase | 3-phospho-D-glycerate <=> 2-phospho-D-glycerate | intracellular | 5.4.2.1, 5.4.2.4 | SaurJH1_0435 or SaurJH1_0816 or SaurJH1_0841 or SaurJH1_2490 | -
ITP:oxaloacetate carboxy-lyase (adding ITP; phosphoenolpyruvate-forming) | H(+) + CO(2) + phosphoenolpyruvate + IDP <=> ITP(3-) + oxaloacetate | intracellular | 4.1.1.32, 4.1.1.49 | SaurJH1_1878 | -
ATP:D-fructose-6-phosphate 1-phosphotransferase | H(+) + D-fructofuranose 1,6-bisphosphate(4-) + ADP <=> ATP + beta-D-fructofuranose 6-phosphate(2-) | intracellular | 2.7.1.11 | SaurJH1_1789 or SaurJH1_2591 | -
D-Fructose-1,6-bisphosphate 1-phosphohydrolase | H2O + D-fructofuranose 1,6-bisphosphate(4-) <=> beta-D-fructofuranose 6-phosphate(2-) + phosphate | intracellular | 3.1.3.11 | SaurJH1_2591 or SaurJH1_1789 | -
alpha-D-Glucose 6-phosphate ketol-isomerase | beta-D-fructofuranose 6-phosphate(2-) <=> alpha-D-glucose 6-phosphate(2-) | intracellular | 5.3.1.9 | SaurJH1_0981 or SaurJH1_2811 | -
Protein-N(pai)-phosphohistidine:sugar N(pai)-phosphotransferase | 2 H(+) + alpha-D-glucose 6-phosphate(2-) + Protein histidine <=> D-glucopyranose + Protein N(pi)-phospho-L-histidine | intracellular | 2.7.1.69 | SaurJH1_0233 or SaurJH1_1511 | -
Protein-N(pai)-phosphohistidine:sugar N(pai)-phosphotransferase | 2 H(+) + arbutin 6-phosphate + Protein histidine <=> hydroquinone O-beta-D-glucopyranoside + Protein N(pi)-phospho-L-histidine | intracellular | 2.7.1.69 | SaurJH1_1511 or SaurJH1_2390 | -
Protein-N(pai)-phosphohistidine:sugar N(pai)-phosphotransferase | 2 H(+) + salicin-6-phosphate + Protein histidine <=> salicin + Protein N(pi)-phospho-L-histidine | intracellular | 2.7.1.69 | SaurJH1_1511 | -
alpha-D-Glucose 1-phosphate 1,6-phosphomutase | alpha-D-glucose 6-phosphate(2-) <=> alpha-D-glucose 1-phosphate(2-) | intracellular | 5.4.2.10, 5.4.2.2, 5.4.2.5, 5.4.2.6, 5.4.2.8 | SaurJH1_2569 | -
alpha-D-Glucose 6-phosphate ketol-isomerase | alpha-D-glucose 6-phosphate(2-) <=> beta-D-glucose 6-phosphate(2-) | intracellular | 5.1.3.15, 5.3.1.9 | SaurJH1_0981 or SaurJH1_2811 | -
D-glucose-6-phosphate aldose-ketose-isomerase | beta-D-fructofuranose 6-phosphate(2-) <=> beta-D-glucose 6-phosphate(2-) | intracellular | 5.3.1.9 | SaurJH1_0981 or SaurJH1_2811 | -
ATP:beta-D-glucose 6-phosphotransferase | H(+) + beta-D-glucose 6-phosphate(2-) + ADP <=> beta-D-glucose + ATP | intracellular | 2.7.1.1, 2.7.1.2 | SaurJH1_1639 | -
D-glucose 1-epimerase | beta-D-glucose <=> alpha-D-glucose | intracellular | 5.1.3.3 | SaurJH1_2407 | -
ATP:alpha-D-glucose 6-phosphotransferase | H(+) + alpha-D-glucose 6-phosphate(2-) + ADP <=> ATP + alpha-D-glucose | intracellular | 2.7.1.1, 2.7.1.2 | SaurJH1_1639 | -
alpha-D-Glucose 6-phosphate phosphohydrolase | H2O + alpha-D-glucose 6-phosphate(2-) <=> phosphate + alpha-D-glucose | intracellular | 3.1.3.9 | SaurJH1_1639 | -
Polyphosphate:D-glucose 6-phosphotransferase | an oligophosphate + alpha-D-glucose <=> an oligophosphate + alpha-D-glucose 6-phosphate(2-) | intracellular | 2.7.1.63 | SaurJH1_1639 | -
Polyphosphate:D-glucose 6-phosphotransferase | beta-D-glucose + an oligophosphate <=> an oligophosphate + beta-D-glucose 6-phosphate(2-) | intracellular | 2.7.1.63 | SaurJH1_1639 | -
Arbutin 6-phosphate glucohydrolase | H2O + arbutin 6-phosphate <=> hydroquinone + beta-D-glucose 6-phosphate(2-) | intracellular | 3.2.1.86 | SaurJH1_0257 | -
Salicin 6-phosphate glucohydrolase | H2O + salicin-6-phosphate <=> salicyl alcohol + beta-D-glucose 6-phosphate(2-) | intracellular | 3.2.1.86 | SaurJH1_0257 | -
ADP:D-glucose 6-phosphotransferase | H(+) + AMP + beta-D-glucose 6-phosphate(2-) <=> beta-D-glucose + ADP | intracellular | 2.7.1.147 | SaurJH1_1639 | -
ADP:D-glucose 6-phosphotransferase | H(+) + AMP + alpha-D-glucose 6-phosphate(2-) <=> ADP + alpha-D-glucose | intracellular | 2.7.1.147 | SaurJH1_1639 | -
ADP:D-fructose-6-phosphate 1-phosphotransferase | H(+) + AMP + D-fructofuranose 1,6-bisphosphate(4-) <=> ADP + beta-D-fructofuranose 6-phosphate(2-) | intracellular | 2.7.1.146 | SaurJH1_1789 or SaurJH1_2591 | -
ATP:3-phospho-D-glycerate 1-phosphotransferase | 3-phosphonato-D-glyceroyl phosphate(4-) + ADP <=> 3-phospho-D-glycerate + ATP | intracellular | 2.7.2.3 | SaurJH1_0814 | -

Genes: SaurJH1_2199, SaurJH1_2682, SaurJH1_0158, SaurJH1_2010, SaurJH1_2196, SaurJH1_0139, SaurJH1_0643, SaurJH1_1175, SaurJH1_1176, SaurJH1_2128, SaurJH1_2129, SaurJH1_2276, SaurJH1_1177, SaurJH1_1178, SaurJH1_1610, SaurJH1_0231, SaurJH1_2678, SaurJH1_1788, SaurJH1_1556, SaurJH1_0817, SaurJH1_0435, SaurJH1_0816, SaurJH1_0841, SaurJH1_2490, SaurJH1_0813, SaurJH1_1778, SaurJH1_0815, SaurJH1_1789, SaurJH1_2591, SaurJH1_0233, SaurJH1_1511, SaurJH1_0981, SaurJH1_2811, SaurJH1_2569, SaurJH1_1639, SaurJH1_2407, SaurJH1_1375, SaurJH1_1376, SaurJH1_1502, SaurJH1_1503, SaurJH1_1607, SaurJH1_1608, SaurJH1_1609, SaurJH1_0814, SaurJH1_2390, SaurJH1_0257, SaurJH1_1878, SaurJH1_1823, SaurJH1_2685, SaurJH1_0216